Glycolysis / Gluconeogenesis in an organism or community that the file does not name
Subsystem of TBepi3475_SEED_model (celawson87/reverseEcology), a genome-scale metabolic model of an organism or community that the file does not name. It holds 11 reactions and 14 genes.
The model file names no subsystems; reactions are grouped by the subsystem or pathway that their identifiers have in BiGG, VMH, KEGG or MetaCyc, so a group may be only a fragment of its pathway.

reaction | equation | compartment | EC | gene rule | PMID
rxn00459_c0: 2-Phospho-D-glycerate hydro-lyase | 2-Phospho-D-glycerate <=> H2O + Phosphoenolpyruvate | cytosol_0 | 4.2.1.11 | TBepi3475_CDS_658 | -
rxn00148_c0: ATP:pyruvate O2-phosphotransferase | ATP + Pyruvate <=> Phosphoenolpyruvate + ADP | cytosol_0 | 2.7.1.40 | TBepi3475_CDS_334 | -
rxn00506_c0: Acetaldehyde:NAD+ oxidoreductase | H2O + NAD + Acetaldehyde => 2 H+ + NADH + Acetate | cytosol_0 | 1.2.1.3 | TBepi3475_CDS_16 or TBepi3475_CDS_891 or TBepi3475_CDS_109 | -
rxn00781_c0: D-Glyceraldehyde-3-phosphate:NAD+ oxidoreductase(phosphorylating) | Glyceraldehyde3-phosphate + Phosphate + NAD <=> NADH + 1,3-Bisphospho-D-glycerate | cytosol_0 | 1.2.1.13 | TBepi3475_CDS_148 | -
rxn01100_c0: ATP:3-phospho-D-glycerate 1-phosphotransferase | H+ + ATP + 3-Phosphoglycerate <=> ADP + 1,3-Bisphospho-D-glycerate | cytosol_0 | 2.7.2.3 | TBepi3475_CDS_147 | -
rxn01106_c0: 2-Phospho-D-glycerate 2,3-phosphomutase | 2-Phospho-D-glycerate <=> 3-Phosphoglycerate | cytosol_0 | 5.4.2.4 | TBepi3475_CDS_31 or TBepi3475_CDS_30 | -
rxn01977_c0: alpha-D-Glucose 6-phosphate ketol-isomerase | D-glucose-6-phosphate <=> beta-D-Glucose 6-phosphate | cytosol_0 | 5.1.3.15 | TBepi3475_CDS_143 | -
rxn02380_c0: beta-D-Glucose 6-phosphate ketol-isomerase | beta-D-Glucose 6-phosphate <=> D-fructose-6-phosphate | cytosol_0 | 5.3.1.9 | TBepi3475_CDS_143 | -
rxn00747_c0: D-Glyceraldehyde-3-phosphate ketol-isomerase | Glyceraldehyde3-phosphate <=> Glycerone-phosphate | cytosol_0 | 5.3.1.1 | TBepi3475_CDS_146 | -
rxn00011_c0: pyruvate:thiamin diphosphate acetaldehydetransferase | H+ + Pyruvate + TPP => 2-Hydroxyethyl-ThPP + CO2 | cytosol_0 | 2.2.1.6 | (TBepi3475_CDS_846 and TBepi3475_CDS_845) or TBepi3475_CDS_471 | -
rxn02342_c0: 2-(alpha-Hydroxyethyl)thiamine diphosphate:lipoamide | Lipoamide + 2-Hydroxyethyl-ThPP <=> S-Acetyldihydrolipoamide + TPP | cytosol_0 | 1.2.4.1 | TBepi3475_CDS_471 | -